One subsystem of AGORA 1.03 Enterococcus caccae ATCC BAA-1240, a genome-scale metabolic model of Enterococcus caccae ATCC BAA-1240: 11 reactions and 11 genes.

reaction | equation | compartment | EC | gene rule | PMID
acyl-carrier protein synthase | apoprotein + CoA => acyl carrier protein + H+ + adenosine 3,5-bismonophosphate(4-) | cytosol | 2.7.8.7 | g.30368.CDS.1769 or g.30368.CDS.1154 | -
Pantothenate Kinase | ATP + (R)-Pantothenate => D-4-Phosphopantothenate + ADP + H+ | cytosol | 2.7.1.33 | 1158612.3.peg.378 | -
Phosphopantothenate-Cysteine Ligase | D-4-Phosphopantothenate + ATP + L-cysteine => N-((R)-4-Phosphopantothenoyl)-L-cysteine + AMP + H+ + Diphosphate | cytosol | 6.3.2, 6.3.2.5 | 1158612.3.peg.2978 | -
Phosphopantothenoylcysteine Decarboxylase | N-((R)-4-Phosphopantothenoyl)-L-cysteine + H+ => CO2 + Pantetheine 4-phosphate | cytosol | 4.1.1.36 | 1158612.3.peg.2979 | -
Phosphopantetheine Adenylyltransferase (Ec 2.7.7.3) | ATP + H+ + Pantetheine 4-phosphate => Dephospho-CoA + Diphosphate | cytosol | - | 1158612.3.peg.2583 | -
Dephospho Coenzyme A Kinase | ATP + Dephospho-CoA => ADP + CoA + H+ | cytosol | 2.7.1.24 | 1158612.3.peg.2670 | -
ATP:Pantothenate 4-Phosphotransferase | ATP + pantetheine <=> ADP + H+ + Pantetheine 4-phosphate | cytosol | - | g.30368.CDS.2881 | -
(R)-4-Phosphopantothenate:L-Cysteine Ligase Ec:6.3.2.5 | D-4-Phosphopantothenate + CTP + L-cysteine => N-((R)-4-Phosphopantothenoyl)-L-cysteine + CMP + H+ + Diphosphate | cytosol | - | g.30368.CDS.365 | -
2 dehydropantoate formaldehyde lyase 3 methyl 2 oxobutanoate forming | 2-Dehydropantoate <=> 3-methyl-2-oxobutanoate + formaldehyde | cytosol | - | g.30368.CDS.551 | -
3-methyl-2-oxobutanoate hydroxymethyltransferase | 3-methyl-2-oxobutanoate + H2O + 5,10-Methylenetetrahydrofolate => 2-Dehydropantoate + 5,6,7,8-Tetrahydrofolate | cytosol | 2.1.2.11 | g.30368.CDS.551 | -
2 dehydropantoate 2 reductase | 2-Dehydropantoate + H+ + NADPH <=> NADP+ + (R)-Pantoate | cytosol | - | g.30368.CDS.615 | -

Subsystem: CoA synthesis